One subsystem of Gut microbiome atlas model msp_0574c, a genome-scale metabolic model of Fusobacterium necrophorum (metagenomic species pangenome msp_0574c): 17 reactions.
The model file names no subsystems; reactions are grouped by the subsystem or pathway that their identifiers have in BiGG, VMH, KEGG or MetaCyc, so a group may be only a fragment of its pathway.

- H2O + Glycerophosphocholine → Glycerol-3-phosphate + Choline in the cytosol. sn-Glycero-3-phosphocholine glycerophosphohydrolase (EC 3.1.4.2, 3.1.4.46), no gene assigned.
- FAD + Glycerol-3-phosphate ⇌ Glycerone-phosphate + FADH2 in the cytosol. sn-Glycerol-3-phosphate:(acceptor) 2-oxidoreductase (EC 1.1.99.5), no gene assigned.
- NADH + H+ + Glycerone-phosphate → NAD + Glycerol-3-phosphate in the cytosol. sn-Glycerol-3-phosphate:NAD+ 2-oxidoreductase (EC 1.1.1.8, 1.1.1.94, 1.1.1.261), no gene assigned.
- CTP + Glycerol-3-phosphate ⇌ PPi + CDPglycerol in the cytosol. CTP:sn-glycerol-3-phosphate cytidylyltransferase (EC 2.7.7.39), no gene assigned.
- Glycerol-3-phosphate + CDP-diacylglycerol → CMP + Phosphatidylglycerophosphate in the cytosol. CDPdiacylglycerol:sn-glycerol-3-phosphate 3-phosphatidyltransferase (EC 2.7.8.5), no gene assigned.
- H2O + Phosphatidylglycerophosphate → Phosphate + H+ + Phosphatidylglycerol in the cytosol. Phosphatidylglycerophosphate phosphohydrolase (EC 3.1.3.27), no gene assigned.
- CDP-diacylglycerol + Phosphatidylglycerol → CMP + Cardiolipin in the cytosol. rxn06081 (EC 2.7.8.-), no gene assigned.
- 2 Phosphatidylglycerol ⇌ Glycerol + Cardiolipin in the cytosol. cardiolipin synthase (EC 2.7.8.-), no gene assigned.
- H2O + Glycerophosphoethanolamine → Glycerol-3-phosphate + Aminoethanol in the cytosol. sn-Glycero-3-phosphoethanolamine glycerophosphohydrolase (EC 3.1.4.2, 3.1.4.46), no gene assigned.
- CTP + 1,2-diacyl-sn-glycerol 3-phosphate ⇌ PPi + CDP-diacylglycerol in the cytosol. CTP:phosphatidate cytidyltransferase (EC 2.7.7.41), no gene assigned.
- H+ + ps_BS → CO2 + Phosphatidylethanolamine in the cytosol. Phsophatidyl-L-serine carboxy-lyase (EC 4.1.1.65), no gene assigned.
- S-Adenosyl-L-methionine + Phosphatidylethanolamine → S-Adenosyl-homocysteine + H+ + Phosphatidyl-N-methylethanolamine in the cytosol. S-Adenosyl-L-methionine:phosphatidylethanolamine N-methyltransferase (EC 2.1.1.17), no gene assigned.
- S-Adenosyl-homocysteine + H+ + Phosphocholine → S-Adenosyl-L-methionine + Phosphodimethylethanolamine in the cytosol. S-Adenosyl-L-methionine:phosphodimethylethanolamine (EC 2.1.1.103), no gene assigned.
- S-Adenosyl-L-methionine + Phosphoethanolamine → S-Adenosyl-homocysteine + H+ + N-Methylethanolamine phosphate in the cytosol. S-Adenosyl-L-methionine:ethanolamine-phosphate N-methyltransferase (EC 2.1.1.103), no gene assigned.
- S-Adenosyl-homocysteine + H+ + Lecithin → S-Adenosyl-L-methionine + Phosphatidyl-N-dimethylethanolamine in the cytosol. S-Adenosyl-L-methionine:phosphatidyl-N-methylethanolamine (EC 2.1.1.71), no gene assigned.
- S-Adenosyl-L-methionine + N-Methylethanolamine phosphate → S-Adenosyl-homocysteine + H+ + Phosphodimethylethanolamine in the cytosol. S-Adenosyl-L-methionine:methylethanolamine phosphate (EC 2.1.1.103), no gene assigned.
- S-Adenosyl-L-methionine + Phosphatidyl-N-methylethanolamine ⇌ S-Adenosyl-homocysteine + Phosphatidyl-N-dimethylethanolamine in the cytosol. S-Adenosyl-L-methionine:phosphatidyl-N-methylethanolamine (EC 2.1.1.71), no gene assigned.

Subsystem: Glycerophospholipid metabolism